Model Exported from COBRA Toolbox (emilpaulitz/PCM): MetaCyc:guanosine ribonucleotides de novo biosynthesis
Organism: an organism or community that the file does not name
4 reactions and 2 genes.

1. ATP:GDP phosphotransferase, EC 2.7.4.6
   Adenosine 5-triphosphate + Guanosine diphosphate -> Adenosine 5-diphosphate + Guanosine triphosphate  (chloroplast)
   Genes: ATCol_0_5G60300

2. ATP:GMP phosphotransferase, EC 2.7.4.8
   Adenosine 5-triphosphate + GMP <-> Adenosine 5-diphosphate + Guanosine diphosphate + 2 H+, proton  (chloroplast)
   Genes: At3g06200
   Note: Imported from aragem model, gpr from Uniprot

3. IMP:NAD+ oxidoreductase, EC 1.1.1.205
   H2O, water + NAD+ + H+, proton + Inosine 5-Monophosphate <-> NADH + Xanthosine 5'-phosphate  (chloroplast)
   Note: Evidence and GPR from Uniprot or BRENDA

4. xanthosine-5'-phosphate:L-glutamine amido-ligase (AMP-forming), EC 6.3.5.2
   H2O, water + Adenosine 5-triphosphate + Glutamine + Xanthosine 5'-phosphate -> Diphosphate, Pyrophosphate + Adenosine 5-monophosphate + Glutamate + 2 H+, proton + GMP  (chloroplast)
   Note: Evidence and GPR from Uniprot or BRENDA

Genes: ATCol_0_5G60300, At3g06200